Exchange and demand reactions in Clostridioides difficile 630
Subsystem of Clostridium difficile 630 (csbl/Jenior_CdifficileGENRE_2021), a genome-scale metabolic model of Clostridioides difficile 630. It holds 66 reactions.

Boundary reactions, extracellular, both ways: H2O; Na+; L-Arginine; Fe2+; Phosphate; Sucrose; H+; N-Acetyl-D-glucosamine; L-Alanine; Riboflavin; Mg; K+; Thiamin; L-Tryptophan; Co2+; Cl-; BIOT; O2; Ca2+; ocdca; L-Valine; L-Lysine; Folate; L-Isoleucine; Mn2+; meso-2,6-Diaminopimelate; PAN; Pyridoxol; Neu5Ac; L-Leucine; D-Proline; L-Serine; L-Aspartate; Isobutyrate; 2-Methylbutyrate; 5-Aminopentanoate; Acetate; Propionate; NH3; Nicotinamide; ABEE; Gly-Cys; Gly-Phe; L-ala-gly; L-ala-L-his; gly-L-met; gly-L-asn; gly-L-gln; D-Aspartate; 2-keto-3-deoxygluconate; D-fructose-6-phosphate; 4-Hydroxybenzoate; 2-Hydroxybutyrate; Formate; Glycolate; Hydroxylamine; Guanosine; Cytidine; Deoxyguanosine; Adenosine; Deoxycytidine; Deoxyuridine; Deoxyadenosine; D-Glutamate; Guanine.

Boundary reactions, cytosol, both ways: Biomass.